Alanine, aspartate and glutamate metabolism in Gardnerella vaginalis
Subsystem of 2702.506 (emmamglass/bacterialvaginosis_interactions), a genome-scale metabolic model of Gardnerella vaginalis. It holds 9 reactions and 13 genes.
The model file names no subsystems; reactions are grouped by the subsystem or pathway that their identifiers have in BiGG, VMH, KEGG or MetaCyc, so a group may be only a fragment of its pathway.
Identifiers like gvg:HMPREF0421_20588 are KEGG genes, often of other species, which seem to stand in for this genome's matching genes.

reaction | equation | compartment | EC | gene rule | PMID
ARGSS | Citrulline + ATP + L-Aspartate → L-Argininosuccinate + PPi + AMP + 2 H+ | cytosol | 6.3.4.5 | gvg:HMPREF0421_20588 | -
2-(Nomega-L-arginino)succinate arginine-lyase (fumarate-forming) | L-Argininosuccinate ⇌ L-Arginine + Fumarate | cytosol | 4.3.2.1 | gvh:HMPREF9231_0962 | -
ALT | 2-Oxoglutarate + L-Alanine ⇌ Pyruvate + L-Glutamate | cytosol | 2.6.1.2 | gvh:HMPREF9231_0108 or gvg:HMPREF0421_20798 | -
Glucosamine--Fructose-6-Phosphate Aminotransferase (Isomerizing) | D-fructose-6-phosphate + L-Glutamine ⇌ D-Glucosamine phosphate + L-Glutamate | cytosol | 2.6.1.16 | gvg:HMPREF0421_20924 | -
GOGAT | NADP + 2 L-Glutamate ⇌ NADPH + 2-Oxoglutarate + L-Glutamine + H+ | cytosol | 1.4.1.13 | pho:PH0876 or dps:DP0632 | -
Glutamate Dehydrogenase 2 | H2O + NADP + L-Glutamate ⇌ NADPH + NH3 + 2-Oxoglutarate + H+ | cytosol | 1.4.1.3, 1.4.1.4 | pho:PH0876 or dps:DP0632 | -
2-oxoglutarate-glutamate aminotransferase | 2-Oxoglutarate + L-Aspartate ⇌ Oxaloacetate + L-Glutamate | cytosol | 2.6.1.1 | gvh:HMPREF9231_1230 | -
Glutamate-Ammonia Ligase | ATP + NH3 + L-Glutamate → ADP + Phosphate + L-Glutamine + H+ | cytosol | 6.3.1.2 | gvg:HMPREF0421_20521 or gvg:HMPREF0421_20432 | -
GLUN | H2O + L-Glutamine → NH3 + L-Glutamate | cytosol | 3.5.1.2, 3.5.1.38, 6.3.5.4 | gvh:HMPREF9231_0806 or haxi:HAALTHF_04080n or gvh:HMPREF9231_0807 | -

Genes: gvh:HMPREF9231_0108, gvg:HMPREF0421_20798, gvh:HMPREF9231_0806, haxi:HAALTHF_04080n, gvh:HMPREF9231_0807, gvg:HMPREF0421_20924, pho:PH0876, dps:DP0632, gvg:HMPREF0421_20521, gvg:HMPREF0421_20432, gvg:HMPREF0421_20588, gvh:HMPREF9231_1230, gvh:HMPREF9231_0962